Glutamate metabolism in an organism or community that the file does not name
Subsystem of iGC535_HighFructose (cristalzucsd/Nitrosomonaseuropaea), a genome-scale metabolic model of an organism or community that the file does not name. It holds 3 reactions and 3 genes.
The model file names no subsystems; reactions are grouped by the subsystem or pathway that their identifiers have in BiGG, VMH, KEGG or MetaCyc, so a group may be only a fragment of its pathway.

1. Glutamine synthetase (GLNS), EC 6.3.1.2
   ATP + L-Glutamate + Ammonium => ADP + L-Glutamine + H+ + Phosphate  (cytosol)
   Genes: ALW85_RS02665

2. Glutamate synthase (NADPH) (GLUSy), EC 1.4.1.13
   2-Oxoglutarate + L-Glutamine + H+ + NADPH => 2 L-Glutamate + NADP+  (cytosol)
   Genes: ALW85_RS04490

3. Glutamate dehydrogenase (NADP) (GLUDy), EC 1.4.1.13, 1.4.1.3, 1.4.1.4
   L-Glutamate + H2O + NADP+ <=> 2-Oxoglutarate + H+ + NADPH + Ammonium  (cytosol)
   Genes: ALW85_RS04490 or ALW85_RS08435